Nucleotides in Ruminococcus flavefaciens ATCC 19208
Subsystem of EMBL GEMs Ruminococcus flavefaciens ATCC 19208, a genome-scale metabolic model of Ruminococcus flavefaciens ATCC 19208. It holds 3 reactions and 1 gene.
The model file names no subsystems; reactions are grouped by the subsystem or pathway that their identifiers have in BiGG, VMH, KEGG or MetaCyc, so a group may be only a fragment of its pathway.

reaction | equation | compartment | EC | gene rule | PMID
ADKd: Adenylate kinase (d form) | DAMP + DATP <-> 2 DADP | cytosol | - | L870_RS0109415 [WP_028517936_1] | -
CPK1: Adenylate kinase | CMP + CTP <-> 2 CDP | cytosol | - | L870_RS0109415 [WP_028517936_1] | -
CYTK2_1: Adenylate kinase | CTP + DCMP <-> CDP + DCDP | cytosol | - | L870_RS0109415 [WP_028517936_1] | -